L-valine biosynthesis in an organism or community that the file does not name
Subsystem of L_acidophilus_NCFM (cumbof/muODE), a genome-scale metabolic model of an organism or community that the file does not name. It holds 10 reactions and 2 genes.

1. L-Leucine:2-oxoglutarate aminotransferase (rxn00806_c0), EC 2.6.1.42
   2-Oxoglutarate + L-Leucine <=> L-Glutamate + 4MOP  (cytosol)
   Genes: NC_006814_3_1266

2. L-Valine:2-oxoglutarate aminotransferase (rxn00903_c0), EC 2.6.1.42
   2-Oxoglutarate + L-Valine <=> L-Glutamate + 3-Methyl-2-oxobutanoate  (cytosol)
   Genes: NC_006814_3_1266

3. L-Isoleucine:2-oxoglutarate aminotransferase (rxn01575_c0), EC 2.6.1.42
   2-Oxoglutarate + L-Isoleucine <=> L-Glutamate + 3MOP  (cytosol)
   Genes: NC_006814_3_1266

4. pyruvate:pyruvate acetaldehydetransferase (decarboxylating) (rxn00003_c0), EC 2.2.1.6
   H+ + 2 Pyruvate => CO2 + ALCTT  (cytosol)
   Genes: NC_006814_3_1875

5. 2-Acetolactate pyruvate-lyase (carboxylating) (rxn02185_c0), EC 2.2.1.6
   ALCTT + TPP <=> Pyruvate + 2-Hydroxyethyl-ThPP  (cytosol)
   Genes: NC_006814_3_1875

6. pyruvate:thiamin diphosphate acetaldehydetransferase (decarboxylating) (rxn00011_c0), EC 2.2.1.6
   H+ + Pyruvate + TPP => CO2 + 2-Hydroxyethyl-ThPP  (cytosol)
   Genes: NC_006814_3_1875

7. (S)-2-Aceto-2-hydroxybutanoate pyruvate-lyase (carboxylating) (rxn03194_c0), EC 2.2.1.6
   2-Hydroxyethyl-ThPP + 2-Oxobutyrate <=> TPP + 2-Aceto-2-hydroxybutanoate  (cytosol)
   Genes: NC_006814_3_1875

8. (S)-2-Acetolactate pyruvate-lyase (carboxylating) (rxn15491_c0), EC 2.2.1.6
   TPP + (2S)-2-hydroxy-2-methyl-3-oxobutanoate <=> Pyruvate + 2-Hydroxyethyl-ThPP  (cytosol)
   Genes: NC_006814_3_1875

9. pyruvate:2-oxobutanoate acetaldehydetransferase (decarboxylating) (rxn08043_c0), EC 2.2.1.6
   H+ + Pyruvate + 2-Oxobutyrate => CO2 + 2-Aceto-2-hydroxybutanoate  (cytosol)
   Genes: NC_006814_3_1875

10. pyruvate:pyruvate acetaldehydetransferase (decarboxylating) (rxn15021_c0), EC 2.2.1.6
   H+ + 2 Pyruvate => CO2 + (2S)-2-hydroxy-2-methyl-3-oxobutanoate  (cytosol)
   Genes: NC_006814_3_1875